A KEGG organism pathway
Organism: Halomonas sp. A40-4 (Prokaryotes > Bacteria > other Gammaproteobacteria > Halomonas)
Derived from the reference map by orthology, which does not show that the pathway is active here.
Only part of this genome's gene assignments is listed here.

Reactions:
  GTP => 2,5-Diamino-6-(5-phospho-D-ribosylamino)pyrimidin-4(3H)-one. GTP + 4 H2O <=> Formate + 2,5-Diamino-6-(5-phospho-D-ribosylamino)pyrimidin-4(3H)-one + 2 Orthophosphate (R00425, EC 3.5.4.25). Catalysed by GTP cyclohydrolase II: ribA (IT895_13380), ribA (IT895_17820); 3,4-dihydroxy 2-butanone 4-phosphate synthase / GTP cyclohydrolase II: ribB (IT895_12765).
  2,5-Diamino-6-(5-phospho-D-ribosylamino)pyrimidin-4(3H)-one => 5-Amino-6-(5'-phosphoribosylamino)uracil. 2,5-Diamino-6-(5-phospho-D-ribosylamino)pyrimidin-4(3H)-one + H2O <=> 5-Amino-6-(5'-phosphoribosylamino)uracil + Ammonia (R03459, EC 3.5.4.26). Catalysed by diaminohydroxyphosphoribosylaminopyrimidine deaminase / 5-amino-6-(5-phosphoribosylamino)uracil reductase: ribD (IT895_12770).
  5-Amino-6-(5'-phosphoribosylamino)uracil => 5-Amino-6-(5'-phospho-D-ribitylamino)uracil. 5-Amino-6-(5'-phospho-D-ribitylamino)uracil + NADP+ <=> 5-Amino-6-(5'-phosphoribosylamino)uracil + NADPH + H+ (R03458, EC 1.1.1.193). Catalysed by diaminohydroxyphosphoribosylaminopyrimidine deaminase / 5-amino-6-(5-phosphoribosylamino)uracil reductase: ribD.
  D-Ribulose 5-phosphate => L-3,4-Dihydroxybutan-2-one 4-phosphate. D-Ribulose 5-phosphate <=> L-3,4-Dihydroxybutan-2-one 4-phosphate + Formate (R07281, EC 4.1.99.12). Catalysed by 3,4-dihydroxy 2-butanone 4-phosphate synthase / GTP cyclohydrolase II: ribB.
  Reduced FMN => Dimethylbenzimidazole. Reduced FMN + Oxygen <=> Dimethylbenzimidazole + D-Erythrose 4-phosphate + H2O (R09083, EC 1.13.11.79). Catalysed by 5,6-dimethylbenzimidazole synthase: bluB (IT895_04385).
  Prenol => Dimethylallyl phosphate. Prenol + ATP <=> Dimethylallyl phosphate + ADP (R12897, EC 2.7.1.-). Catalysed by hydroxyethylthiazole kinase: thiM (IT895_00930).

The pathway described above: Riboflavin metabolism - Halomonas sp. A40-4
KEGG pathway hspe00740
Class: Metabolism > Metabolism of cofactors and vitamins

Modules complete in this genome:
  Riboflavin biosynthesis, plants and bacteria, GTP => riboflavin/FMN/FAD (M00125)
